One subsystem of iML1515_TGECKO (SchubertP/DeleteriousGenes), a genome-scale metabolic model of Escherichia coli str. K-12 substr. MG1655: 270 reactions and 175 genes (part 3 of 3).

180. GTP cyclohydrolase I, EC 3.5.4.16
   GTP + H2O + 2384.65 GTP cyclohydrolase 1 => 2-Amino-4-hydroxy-6-(erythro-1,2,3-trihydroxypropyl)dihydropteridine triphosphate + Formate + H+ + flux forward coupling for R_GTPCI  (cytosol)
   Genes: folE
   Rhea 17473, 17474; KEGG R00424; MetaNetX MNXR100453

181. Dihydroneopterin triphosphate 2'-epimerase, EC 5.1.99.
   2-Amino-4-hydroxy-6-(erythro-1,2,3-trihydroxypropyl)dihydropteridine triphosphate + 0.832358 Dihydroneopterin triphosphate 2'-epimerase => Dihydromonapterin-triphosphate + flux forward coupling for R_DHPTPE  (cytosol)
   Genes: folX
   MetaNetX MNXR142300

182. Dihydroneopterin triphosphate 2'-epimerase (rev), EC 5.1.99.
   Dihydromonapterin-triphosphate + 0.832358 Dihydroneopterin triphosphate 2'-epimerase => 2-Amino-4-hydroxy-6-(erythro-1,2,3-trihydroxypropyl)dihydropteridine triphosphate + flux reverse coupling for R_DHPTPE  (cytosol)
   Genes: folX
   MetaNetX MNXR142300

183. 6-carboxy-5,6,7,8-tetrahydropterin synthase, EC 4.1.2.50
   2-Amino-4-hydroxy-6-(erythro-1,2,3-trihydroxypropyl)dihydropteridine triphosphate + H2O + 1.74656 6-carboxy-5,6,7,8-tetrahydropterin synthase => Acetaldehyde + 6-carboxy-5,6,7,8-tetrahydropterin + H+ + Inorganic triphosphate  (cytosol)
   Genes: queD
   Rhea 27966, 27967; KEGG R09959; MetaNetX MNXR95095

184. 7-deaza-7-carboxyguanine synthase, EC 4.3.99.3
   6-carboxy-5,6,7,8-tetrahydropterin + H+ => 7-deaza-7-carboxyguanine + Ammonium + flux forward coupling for R_CDGS  (cytosol)
   Rhea 27974, 27975; KEGG R10002; MetaNetX MNXR96522

185. 7-cyano-7-carbaguanine synthase, EC 6.3.4.20
   ATP + 7-deaza-7-carboxyguanine + Ammonium + 4.19362 7-cyano-7-deazaguanine synthase => ADP + H2O + H+ + Phosphate + 7-cyano-7-carbaguanine + flux forward coupling for R_CCGS  (cytosol)
   Genes: queC
   Rhea 27982, 27983; KEGG R09978; MetaNetX MNXR96492

186. 7-cyano-7-deazaguanine reductase, EC 1.7.1.13
   3 H+ + 2 Nicotinamide adenine dinucleotide phosphate - reduced + 7-cyano-7-carbaguanine + 38.6847 NADPH-dependent 7-cyano-7-deazaguanine reductase => 2 Nicotinamide adenine dinucleotide phosphate + 7-aminomethyl-7-deazaguanine  (cytosol)
   Genes: queF
   Rhea 13409, 13410; KEGG R07605; MetaNetX MNXR96521

187. Dihydroneopterin triphosphate pyrophosphatase (iso1), EC 3.6.1.67
   2-Amino-4-hydroxy-6-(erythro-1,2,3-trihydroxypropyl)dihydropteridine triphosphate + H2O + 1.26283 8-oxo-dGTP diphosphatase => Dihydroneopterin monophosphate + H+ + Diphosphate + flux forward coupling for R_DNTPPA  (cytosol)
   Genes: mutT
   Rhea 25302, 25303; KEGG R04638; MetaNetX MNXR97680

188. Dihydroneopterin monophosphate dephosphorylase, EC 3.6.1.-
   Dihydroneopterin monophosphate + H2O => Dihydroneopterin + Phosphate + flux forward coupling for R_DNMPPA  (cytosol)
   Rhea 25306, 25307; KEGG R04621; MetaNetX MNXR126238

189. Dihydroneopterin epimerase
   Dihydroneopterin + 1.51972 Dihydroneopterin aldolase => Dihydromonapterin + flux forward coupling for R_DHNPTE  (cytosol)
   Genes: folB
   MetaNetX MNXR138236

190. Dihydromonapterin reductase
   Dihydromonapterin + H+ + Nicotinamide adenine dinucleotide phosphate - reduced + 0.636868 Dihydromonapterin reductase => Nicotinamide adenine dinucleotide phosphate + Tetrahydromonapterin + flux forward coupling for R_DHMPTR  (cytosol)
   Genes: folM
   MetaNetX MNXR97405

191. Dihydroneopterin epimerase (rev)
   Dihydromonapterin + 1.51972 Dihydroneopterin aldolase => Dihydroneopterin + flux reverse coupling for R_DHNPTE  (cytosol)
   Genes: folB
   MetaNetX MNXR138236

192. Dihydroneopterin aldolase reversible, EC 4.1.2.25
   Dihydroneopterin + 1.68107 Dihydroneopterin aldolase => 6-hydroxymethyl dihydropterin + Glycolaldehyde + flux forward coupling for R_DHNPA2r  (cytosol)
   Genes: folB
   Rhea 10540, 10541; KEGG R03504; MetaNetX MNXR125603

193. 6-hydroxymethyl-dihydropterin pyrophosphokinase, EC 2.7.6.3
   6-hydroxymethyl dihydropterin + ATP + 26.1996 2-amino-4-hydroxy-6-hydroxymethyldihydropteridine pyrophosphokinase => 6-hydroxymethyl-dihydropterin pyrophosphate + AMP + H+ + flux forward coupling for R_HPPK2  (cytosol)
   Genes: folK
   Rhea 11412, 11413; KEGG R03503; MetaNetX MNXR100694

194. Dihydropteroate synthase, EC 2.5.1.15
   4-Aminobenzoate + 6-hydroxymethyl-dihydropterin pyrophosphate + 46.2986 Dihydropteroate synthase => Dihydropteroate + Diphosphate + flux forward coupling for R_DHPS2  (cytosol)
   Genes: folP
   Rhea 19949, 19950; KEGG R03067; MetaNetX MNXR140085

195. Dihydrofolate synthase, EC 6.3.2.12, 6.3.2.17
   ATP + Dihydropteroate + L-Glutamate + 112.14 Dihydrofolate synthase/folylpolyglutamate synthase => ADP + 7,8-Dihydrofolate + H+ + Phosphate + flux forward coupling for R_DHFS  (cytosol)
   Genes: folC
   Rhea 23584, 23585; KEGG R02237; MetaNetX MNXR140043

196. Dihydroneopterin aldolase reversible (rev), EC 4.1.2.25
   6-hydroxymethyl dihydropterin + Glycolaldehyde + 1.86786 Dihydroneopterin aldolase => Dihydroneopterin + flux reverse coupling for R_DHNPA2r  (cytosol)
   Genes: folB
   Rhea 10540, 10541; KEGG R03504; MetaNetX MNXR125603

197. Dihydroneopterin triphosphate pyrophosphatase (iso2), EC 3.6.1.67
   2-Amino-4-hydroxy-6-(erythro-1,2,3-trihydroxypropyl)dihydropteridine triphosphate + H2O + 1.04289 Dihydroneopterin triphosphate diphosphatase => Dihydroneopterin monophosphate + H+ + Diphosphate + flux forward coupling for R_DNTPPA  (cytosol)
   Genes: nudB
   Rhea 25302, 25303; KEGG R04638; MetaNetX MNXR97680

198. L-aspartate oxidase
   L-Aspartate + Ubiquinone-8 + 3.56838 L-aspartate oxidase => H+ + Iminoaspartate + Ubiquinol-8 + flux forward coupling for R_ASPO3  (cytosol)
   Genes: nadB
   Rhea 28683, 28684; MetaNetX MNXR96091

199. Quinolinate synthase, EC 2.5.1.72
   Dihydroxyacetone phosphate + Iminoaspartate + 27.9965 Quinolinate synthase => 2 H2O + Phosphate + Quinolinate + flux forward coupling for R_QULNS  (cytosol)
   Genes: nadA
   Rhea 25888, 25889; KEGG R04292; MetaNetX MNXR103400

200. Nicotinate-nucleotide diphosphorylase (carboxylating), EC 2.4.2.19
   2 H+ + 5-Phospho-alpha-D-ribose 1-diphosphate + Quinolinate + 41.1479 Nicotinate-nucleotide pyrophosphorylase => CO2 + Nicotinate D-ribonucleotide + Diphosphate + flux forward coupling for R_NNDPR  (cytosol)
   Genes: nadC
   Rhea 12733, 12734; KEGG R03348; MetaNetX MNXR101980

201. L-aspartate oxidase, EC 1.5.99
   L-Aspartate + Fumarate + 0.862665 L-aspartate oxidase => H+ + Iminoaspartate + Succinate + flux forward coupling for R_ASPO5  (cytosol)
   Genes: nadB
   Rhea 30043, 30044; MetaNetX MNXR96093

202. L-aspartate oxidase
   L-Aspartate + Menaquinone 8 + 0.909525 L-aspartate oxidase => H+ + Iminoaspartate + Menaquinol 8 + flux forward coupling for R_ASPO4  (cytosol)
   Genes: nadB
   Rhea 29191, 29192; MetaNetX MNXR96092

203. L-aspartate oxidase, EC 1.4.3.16
   L-Aspartate + O2 + 1.52936 L-aspartate oxidase => Hydrogen peroxide + H+ + Iminoaspartate + flux forward coupling for R_ASPO6  (cytosol)
   Genes: nadB
   Rhea 25876, 25877; KEGG R00481; MetaNetX MNXR96094

204. 2,3-dihydroxybenzoylserine hydrolase
   2,3-dihydroxybenzoylserine + H2O => 2,3-Dihydroxybenzoate + L-Serine + flux forward coupling for R_DHBSH  (cytosol)
   MetaNetX MNXR97370

205. 2,3-dihydroxybenzoate adenylate synthase, EC 2.7.7.58
   2,3-Dihydroxybenzoate + ATP + H+ + 15.1267 Enterobactin synthase component E => (2,3-Dihydroxybenzoyl)adenylate + Diphosphate + flux forward coupling for R_DHBS  (cytosol)
   Genes: entE
   Rhea 20229, 20230; KEGG R01504; MetaNetX MNXR97369

206. Enterochelin synthase
   3 (2,3-Dihydroxybenzoyl)adenylate + 3 L-seryl-AMP + 1.89328 Enterobactin synthase component D => 6 AMP + Enterochelin + 9 H+  (cytosol)
   Genes: entD
   Rhea 28566, 28567; MetaNetX MNXR97933

207. 2,3-dihydro-2,3-dihydroxybenzoate dehydrogenase (rev), EC 1.3.1.28
   2,3-Dihydroxybenzoate + H+ + Nicotinamide adenine dinucleotide - reduced + 0.48022 2,3-dihydro-2,3-dihydroxybenzoate dehydrogenase => 2,3-Dihydro-2,3-dihydroxybenzoate + Nicotinamide adenine dinucleotide + flux reverse coupling for R_DHBD  (cytosol)
   Genes: entA
   Rhea 23824, 23825; KEGG R01505; MetaNetX MNXR97368

208. 2,3-dihydro-2,3-dihydroxybenzoate dehydrogenase, EC 1.3.1.28
   2,3-Dihydro-2,3-dihydroxybenzoate + Nicotinamide adenine dinucleotide + 0.48022 2,3-dihydro-2,3-dihydroxybenzoate dehydrogenase => 2,3-Dihydroxybenzoate + H+ + Nicotinamide adenine dinucleotide - reduced + flux forward coupling for R_DHBD  (cytosol)
   Genes: entA
   Rhea 23824, 23825; KEGG R01505; MetaNetX MNXR97368

209. (L-seryl)adenylate synthase
   ATP + H+ + L-Serine + 9.48124 Enterobactin synthase component F => Diphosphate + L-seryl-AMP + flux forward coupling for R_SERASr  (cytosol)
   Genes: entF
   Rhea 28570, 28571; MetaNetX MNXR104332

210. (L-seryl)adenylate synthase (rev)
   Diphosphate + L-seryl-AMP + 9.48124 Enterobactin synthase component F => ATP + H+ + L-Serine + flux reverse coupling for R_SERASr  (cytosol)
   Genes: entF
   Rhea 28570, 28571; MetaNetX MNXR104332

211. NADP phosphatase, EC 3.1.3.-, 3.1.3.1, 3.1.3.2
   H2O + Nicotinamide adenine dinucleotide phosphate => Nicotinamide adenine dinucleotide + Phosphate + flux forward coupling for R_NADPPPS  (cytosol)
   Rhea 28050, 28051; KEGG R00118; MetaNetX MNXR101798

212. 4-amino-2-methyl-5-phosphomethylpyrimidine synthetase
   5-amino-1-(5-phospho-D-ribosyl)imidazole + H2O + Nicotinamide adenine dinucleotide + 2.04303 Phosphomethylpyrimidine synthase => 4-Amino-2-methyl-5-phosphomethylpyrimidine + 2 Formate + 3 H+ + Nicotinamide adenine dinucleotide - reduced + flux forward coupling for R_AMPMS2  (cytosol)
   Genes: thiC
   MetaNetX MNXR142626

213. Phosphomethylpyrimidine kinase, EC 2.7.4.7
   4-Amino-2-methyl-5-phosphomethylpyrimidine + ATP + 16.2277 Hydroxymethylpyrimidine/phosphomethylpyrimidine kinase => 2-Methyl-4-amino-5-hydroxymethylpyrimidine diphosphate + ADP + flux forward coupling for R_PMPK  (cytosol)
   Genes: thiD
   MetaNetX MNXR143305

214. 2-Methyl-4-amino-5-hydroxymethylpyrimidine diphosphatase (iso1)
   2-Methyl-4-amino-5-hydroxymethylpyrimidine diphosphate + H2O + 2.49597 HMP-PP phosphatase => 4-Amino-2-methyl-5-phosphomethylpyrimidine + H+ + Phosphate + flux forward coupling for R_2MAHMP  (cytosol)
   Genes: cof
   MetaNetX MNXR142616

215. 2-Methyl-4-amino-5-hydroxymethylpyrimidine diphosphatase (iso2)
   2-Methyl-4-amino-5-hydroxymethylpyrimidine diphosphate + H2O + 6.42241 Phosphatase NudJ => 4-Amino-2-methyl-5-phosphomethylpyrimidine + H+ + Phosphate + flux forward coupling for R_2MAHMP  (cytosol)
   Genes: nudJ
   MetaNetX MNXR142616

216. FAD reductase, EC 1.5.1.30, 1.5.1.45
   Flavin adenine dinucleotide oxidized + H+ + Nicotinamide adenine dinucleotide phosphate - reduced + 3.35578 Sulfite reductase [NADPH] hemoprotein beta-component + 6.94982 Sulfite reductase [NADPH] flavoprotein alpha-component => Flavin adenine dinucleotide reduced + Nicotinamide adenine dinucleotide phosphate + flux forward coupling for R_FADRx2  (cytosol)
   Genes: cysI and cysJ
   Rhea 30151, 30152; KEGG R09520; MetaNetX MNXR99216

217. Glutathione hydralase (periplasmic), EC 3.4.19.13
   Reduced glutathione [periplasm] + H2O [periplasm] + 0.704097 Glutathione hydrolase proenzyme [periplasm] => Cys Gly [periplasm] + L-Glutamate [periplasm] + flux forward coupling for R_GTHRDHpp [cytosol]
   Genes: ggt
   Rhea 28807, 28808; KEGG R00494; MetaNetX MNXR100136

218. Cyclic pyranopterin monophosphate synthase, EC 4.1.99.18
   GTP + H2O + 2.1195 GTP 3',8-cyclase + 5.94783 Cyclic pyranopterin monophosphate synthase => Cyclic pyranopterin monophosphate + Diphosphate + flux forward coupling for R_CPMPS  (cytosol)
   Genes: moaA and moaC
   MetaNetX MNXR142714

219. Lipoyl(octanoyl) transferase
   H+ + Octanoyl-ACP (n-C8:0ACP) + 1.46855 Octanoyltransferase => Acyl carrier protein + Octanoate (protein bound)  (cytosol)
   Genes: lipB
   MetaNetX MNXR101089

220. Lipoate-ATP adenylate transferase, EC 2.7.7.63, 6.3.1.20
   ATP + Lipoate + 1.33617 Lipoate-protein ligase A => Lipoyl-AMP + Diphosphate + flux forward coupling for R_LIPATPT  (cytosol)
   Genes: lplA
   Rhea 12913, 12914; KEGG R07770; MetaNetX MNXR101081

221. Lipoyl-adenylate protein ligase
   Lipoyl-AMP + 2.51282 Lipoate-protein ligase A => AMP + Lipoate (protein bound)  (cytosol)
   Genes: lplA
   MetaNetX MNXR101080

222. Acid phosphatase (FMN)
   FMN [periplasm] + H2O [periplasm] + 0.436705 Alkaline phosphatase [periplasm] => Phosphate [periplasm] + Riboflavin [periplasm] + flux forward coupling for R_ACP1p [cytosol]
   Genes: phoA

223. Octanoate non-lipoylated apo domain ligase
   ATP + H+ + Octanoate (n-C8:0) + 2.51282 Lipoate-protein ligase A => AMP + Octanoate (protein bound) + Diphosphate  (cytosol)
   Genes: lplA
   MetaNetX MNXR102155

224. NAD diphosphatase (iso1), EC 3.6.1.22, 3.6.1.9
   H2O + Nicotinamide adenine dinucleotide + 12.3355 DNA ligase => AMP + 2 H+ + NMN + flux forward coupling for R_NADDP  (cytosol)
   Genes: ligA
   Rhea 11800, 11801; KEGG R00103; MetaNetX MNXR101861

225. Nicotinamide-nucleotide amidase, EC 3.5.1.42
   H2O + NMN + 1.9022 Nicotinamide-nucleotide amidohydrolase PncC => Ammonium + Nicotinate D-ribonucleotide + flux forward coupling for R_NMNDA  (cytosol)
   Genes: pncC
   Rhea 12400, 12401; KEGG R02322; MetaNetX MNXR101969

226. NMN nucleosidase, EC 3.2.2.14
   H2O + NMN => H+ + Nicotinamide + Alpha-D-Ribose 5-phosphate + flux forward coupling for R_NMNN  (cytosol)
   MetaNetX MNXR101971

227. Nicotinamide-nucleotide adenylyltransferase (iso1), EC 2.7.7.1, 2.7.7.18
   ATP + H+ + NMN + 10.8062 Nicotinate-nucleotide adenylyltransferase => Nicotinamide adenine dinucleotide + Diphosphate + flux forward coupling for R_NMNAT  (cytosol)
   Genes: nadD
   Rhea 21360, 21361; KEGG R00137; MetaNetX MNXR95841

228. Nicotinamide-nucleotide adenylyltransferase (iso2), EC 2.7.7.1, 2.7.7.18
   ATP + H+ + NMN + 14.0509 Trifunctional NAD biosynthesis/regulator protein NadR [Includes: Transcriptional regulator NadR; Nicotinamide mononucleotide adenylyltransferase => Nicotinamide adenine dinucleotide + Diphosphate + flux forward coupling for R_NMNAT  (cytosol)
   Genes: nadR
   Rhea 21360, 21361; KEGG R00137; MetaNetX MNXR95841

229. NAD diphosphatase (iso2), EC 3.6.1.22, 3.6.1.9
   H2O + Nicotinamide adenine dinucleotide + 5.82 NAD-capped RNA hydrolase NudC => AMP + 2 H+ + NMN + flux forward coupling for R_NADDP  (cytosol)
   Genes: nudC
   Rhea 11800, 11801; KEGG R00103; MetaNetX MNXR101861

230. Hydroxymethylpyrimidine kinase (ATP) (iso1), EC 2.7.1.49
   4-Amino-5-hydroxymethyl-2-methylpyrimidine + ATP + 4.23417 Hydroxymethylpyrimidine/phosphomethylpyrimidine kinase => 4-Amino-2-methyl-5-phosphomethylpyrimidine + ADP + H+ + flux forward coupling for R_HMPK1  (cytosol)
   Genes: thiD
   MetaNetX MNXR143164

231. Hydroxymethylpyrimidine kinase (ATP) (iso2), EC 2.7.1.49
   4-Amino-5-hydroxymethyl-2-methylpyrimidine + ATP + 3.1765 Pyridoxine/pyridoxal/pyridoxamine kinase => 4-Amino-2-methyl-5-phosphomethylpyrimidine + ADP + H+ + flux forward coupling for R_HMPK1  (cytosol)
   Genes: pdxK
   MetaNetX MNXR143164

232. Acyl-carrier protein synthase (iso1), EC 2.7.8.7
   Apoprotein + Coenzyme A + 5.36172 Holo-[acyl-carrier-protein] synthase => Acyl carrier protein + H+ + Adenosine 3',5'-bisphosphate  (cytosol)
   Genes: acpS
   MetaNetX MNXR95403

233. Acyl-carrier protein synthase (iso2), EC 2.7.8.7
   Apoprotein + Coenzyme A + 1.42459 4'-phosphopantetheinyl transferase AcpT => Acyl carrier protein + H+ + Adenosine 3',5'-bisphosphate  (cytosol)
   Genes: acpT
   MetaNetX MNXR95403

234. GDP diphosphokinase (iso1), EC 2.7.6.5
   ATP + GDP + 4.9784 GTP pyrophosphokinase => AMP + H+ + Guanosine 3',5'-bis(diphosphate) + flux forward coupling for R_GDPDPK  (cytosol)
   Genes: relA
   Rhea 28098, 28099; MetaNetX MNXR100088

235. GDP diphosphokinase (iso2), EC 2.7.6.5
   ATP + GDP + 6.24435 Bifunctional => AMP + H+ + Guanosine 3',5'-bis(diphosphate) + flux forward coupling for R_GDPDPK  (cytosol)
   Genes: spoT
   Rhea 28098, 28099; MetaNetX MNXR100088

236. Glutathione oxidoreductase, EC 1.8.1.7
   Oxidized glutathione + H+ + Nicotinamide adenine dinucleotide phosphate - reduced + 2.0494 Glutathione reductase => 2 Reduced glutathione + Nicotinamide adenine dinucleotide phosphate + flux forward coupling for R_GTHOr  (cytosol)
   Genes: gor
   Rhea 11740, 11741; KEGG R00115; MetaNetX MNXR100098

237. Formaldehyde glutathione ligase (spontaneous), EC 4.4.1.22
   Formaldehyde + Reduced glutathione => Hydroxymethylglutathione + flux forward coupling for R_FALGTHLs  (cytosol)
   Rhea 22488, 22489; KEGG R06982; MetaNetX MNXR99239

238. Formaldehyde dehydrogenase, EC 1.1.1.284
   Hydroxymethylglutathione + Nicotinamide adenine dinucleotide + 3.37076 S-(hydroxymethyl)glutathione dehydrogenase => S-Formylglutathione + H+ + Nicotinamide adenine dinucleotide - reduced + flux forward coupling for R_FALDH2  (cytosol)
   Genes: frmA
   Rhea 19985, 19986; KEGG R06983; MetaNetX MNXR99237

239. Formaldehyde dehydrogenase (rev), EC 1.1.1.284
   S-Formylglutathione + H+ + Nicotinamide adenine dinucleotide - reduced + 3.37076 S-(hydroxymethyl)glutathione dehydrogenase => Hydroxymethylglutathione + Nicotinamide adenine dinucleotide + flux reverse coupling for R_FALDH2  (cytosol)
   Genes: frmA
   Rhea 19985, 19986; KEGG R06983; MetaNetX MNXR99237

240. Formaldehyde glutathione ligase (spontaneous) (rev), EC 4.4.1.22
   Hydroxymethylglutathione => Formaldehyde + Reduced glutathione + flux reverse coupling for R_FALGTHLs  (cytosol)
   Rhea 22488, 22489; KEGG R06982; MetaNetX MNXR99239

241. Glutathione oxidoreductase (rev), EC 1.8.1.7
   2 Reduced glutathione + Nicotinamide adenine dinucleotide phosphate + 2.27711 Glutathione reductase => Oxidized glutathione + H+ + Nicotinamide adenine dinucleotide phosphate - reduced + flux reverse coupling for R_GTHOr  (cytosol)
   Genes: gor
   Rhea 11740, 11741; KEGG R00115; MetaNetX MNXR100098

242. S-Formylglutathione hydralase (iso1), EC 3.1.2.12
   S-Formylglutathione + H2O + 0.501271 S-formylglutathione hydrolase FrmB => Formate + Reduced glutathione + H+ + flux forward coupling for R_SFGTHi  (cytosol)
   Genes: frmB
   Rhea 14961, 14962; KEGG R00527; MetaNetX MNXR104357

243. S-Formylglutathione hydralase (iso2), EC 3.1.2.12
   S-Formylglutathione + H2O + 1.15558 S-formylglutathione hydrolase YeiG => Formate + Reduced glutathione + H+ + flux forward coupling for R_SFGTHi  (cytosol)
   Genes: yeiG
   Rhea 14961, 14962; KEGG R00527; MetaNetX MNXR104357

244. O-Phospho-4-hydroxy-L-threonine:2-oxoglutarate aminotransferase, EC 2.6.1.52
   L-Glutamate + 2-Oxo-3-hydroxy-4-phosphobutanoate + 1.56503 Phosphoserine aminotransferase => 2-Oxoglutarate + O-Phospho-4-hydroxy-L-threonine + flux forward coupling for R_OHPBAT  (cytosol)
   Genes: serC
   Rhea 16573, 16574; KEGG R05085; MetaNetX MNXR102169

245. 2-succinyl-5-enolpyruvyl-6-hydroxy-3-cyclohexene-1-carboxylate synthase, EC 2.2.1.9
   2-Oxoglutarate + H+ + Isochorismate + 87.4174 2-succinyl-5-enolpyruvyl-6-hydroxy-3-cyclohexene-1-carboxylate synthase => 2-succinyl-5-enolpyruvyl-6-hydroxy-3-cyclohexene-1-carboxylate + CO2 + flux forward coupling for R_SEPHCHCS  (cytosol)
   Genes: menD
   Rhea 25593, 25594; KEGG R08165; MetaNetX MNXR104329

246. 2-succinyl-6-hydroxy-2,4-cyclohexadiene 1-carboxylate synthase, EC 4.2.99.20
   2-succinyl-5-enolpyruvyl-6-hydroxy-3-cyclohexene-1-carboxylate + 0.392759 2-succinyl-6-hydroxy-2,4-cyclohexadiene-1-carboxylate synthase => 2-Succinyl-6-hydroxy-2,4-cyclohexadiene-1-carboxylate + Pyruvate + flux forward coupling for R_SHCHCS3  (cytosol)
   Genes: menH
   Rhea 25597, 25598; KEGG R08166; MetaNetX MNXR111742

247. O-succinylbenzoate-CoA synthase, EC 4.2.1.113
   2-Succinyl-6-hydroxy-2,4-cyclohexadiene-1-carboxylate + 0.505202 o-succinylbenzoate synthase => H2O + O-Succinylbenzoate + flux forward coupling for R_SUCBZS  (cytosol)
   Genes: menC
   Rhea 10196, 10197; KEGG R04031; MetaNetX MNXR108605

248. O-succinylbenzoate-CoA ligase, EC 6.2.1.26
   ATP + Coenzyme A + O-Succinylbenzoate + 1.08921 2-succinylbenzoate--CoA ligase => AMP + Diphosphate + O-Succinylbenzoyl-CoA + flux forward coupling for R_SUCBZL  (cytosol)
   Genes: menE
   Rhea 17009, 17010; KEGG R04030; MetaNetX MNXR104612

249. 1,4-dihydroxy-2-napthoyl-CoA synthase
   H+ + O-Succinylbenzoyl-CoA + 0.776026 1,4-dihydroxy-2-naphthoyl-CoA synthase => 1,4-dihydroxy-2-napthoyl-CoA + H2O + flux forward coupling for R_DHNCOAS  (cytosol)
   Genes: menB
   MetaNetX MNXR97412

250. 1,4-dihydroxy-2-napthoyl-CoA thioesterase
   1,4-dihydroxy-2-napthoyl-CoA + H2O + 1.62513 1,4-dihydroxy-2-naphthoyl-CoA hydrolase => Coenzyme A + 1,4-Dihydroxy-2-naphthoate + H+ + flux forward coupling for R_DHNCOAT  (cytosol)
   Genes: menI
   MetaNetX MNXR97413

251. O-Phospho-4-hydroxy-L-threonine:2-oxoglutarate aminotransferase (rev), EC 2.6.1.52
   2-Oxoglutarate + O-Phospho-4-hydroxy-L-threonine + 1.73892 Phosphoserine aminotransferase => L-Glutamate + 2-Oxo-3-hydroxy-4-phosphobutanoate + flux reverse coupling for R_OHPBAT  (cytosol)
   Genes: serC
   Rhea 16573, 16574; KEGG R05085; MetaNetX MNXR102169

252. Gamma-glutamylcysteine synthetase, EC 6.3.2.2
   ATP + L-Cysteine + L-Glutamate + 316.207 Glutamate--cysteine ligase => ADP + Gamma-L-Glutamyl-L-cysteine + H+ + Phosphate + flux forward coupling for R_GLUCYS  (cytosol)
   Genes: gshA
   Rhea 13285, 13286; KEGG R00894; MetaNetX MNXR100074

253. Glutathione synthetase, EC 6.3.2.3
   ATP + Gamma-L-Glutamyl-L-cysteine + Glycine + 222.504 Glutathione synthetase => ADP + Reduced glutathione + H+ + Phosphate + flux forward coupling for R_GTHS  (cytosol)
   Genes: gshB
   Rhea 13557, 13558; KEGG R00497; MetaNetX MNXR100450

254. P-aminobenzoyl-glutamate hydrolase (rev)
   4-Aminobenzoate + L-Glutamate + 0.767026 p-aminobenzoyl-glutamate hydrolase subunit B + 0.684642 p-aminobenzoyl-glutamate hydrolase subunit A => 4-aminobenzoyl-glutamate + H2O  (cytosol)
   Genes: abgB and abgA

255. P-aminobenzoyl-glutamate hydrolase
   4-aminobenzoyl-glutamate + H2O + 0.767026 p-aminobenzoyl-glutamate hydrolase subunit B + 0.684642 p-aminobenzoyl-glutamate hydrolase subunit A => 4-Aminobenzoate + L-Glutamate  (cytosol)
   Genes: abgB and abgA

256. Erythronate 4-phosphate (4per) dehydrogenase (rev), EC 1.1.1.290
   H+ + Nicotinamide adenine dinucleotide - reduced + 2-Oxo-3-hydroxy-4-phosphobutanoate + 6.88887 Erythronate-4-phosphate dehydrogenase => 4-Phospho-D-erythronate + Nicotinamide adenine dinucleotide + flux reverse coupling for R_PERD  (cytosol)
   Genes: pdxB
   Rhea 18829, 18830; KEGG R04210; MetaNetX MNXR102495

257. Erythronate 4-phosphate (4per) dehydrogenase, EC 1.1.1.290
   4-Phospho-D-erythronate + Nicotinamide adenine dinucleotide + 619.999 Erythronate-4-phosphate dehydrogenase => H+ + Nicotinamide adenine dinucleotide - reduced + 2-Oxo-3-hydroxy-4-phosphobutanoate + flux forward coupling for R_PERD  (cytosol)
   Genes: pdxB
   Rhea 18829, 18830; KEGG R04210; MetaNetX MNXR102495

258. Erythrose 4-phosphate dehydrogenase (rev) (iso1), EC 1.2.1.72
   4-Phospho-D-erythronate + 2 H+ + Nicotinamide adenine dinucleotide - reduced + 0.961784 Glyceraldehyde-3-phosphate dehydrogenase A => D-Erythrose 4-phosphate + H2O + Nicotinamide adenine dinucleotide + flux reverse coupling for R_E4PD  (cytosol)
   Genes: gapA
   Rhea 12056, 12057; KEGG R01825; MetaNetX MNXR97842

259. Erythrose 4-phosphate dehydrogenase (iso1), EC 1.2.1.72
   D-Erythrose 4-phosphate + H2O + Nicotinamide adenine dinucleotide + 96.1784 Glyceraldehyde-3-phosphate dehydrogenase A => 4-Phospho-D-erythronate + 2 H+ + Nicotinamide adenine dinucleotide - reduced + flux forward coupling for R_E4PD  (cytosol)
   Genes: gapA
   Rhea 12056, 12057; KEGG R01825; MetaNetX MNXR97842

260. Erythrose 4-phosphate dehydrogenase (rev) (iso2), EC 1.2.1.72
   4-Phospho-D-erythronate + 2 H+ + Nicotinamide adenine dinucleotide - reduced + 1.21429 D-erythrose-4-phosphate dehydrogenase => D-Erythrose 4-phosphate + H2O + Nicotinamide adenine dinucleotide + flux reverse coupling for R_E4PD  (cytosol)
   Genes: epd
   Rhea 12056, 12057; KEGG R01825; MetaNetX MNXR97842

261. Erythrose 4-phosphate dehydrogenase (iso2), EC 1.2.1.72
   D-Erythrose 4-phosphate + H2O + Nicotinamide adenine dinucleotide + 84.8633 D-erythrose-4-phosphate dehydrogenase => 4-Phospho-D-erythronate + 2 H+ + Nicotinamide adenine dinucleotide - reduced + flux forward coupling for R_E4PD  (cytosol)
   Genes: epd
   Rhea 12056, 12057; KEGG R01825; MetaNetX MNXR97842

262. Isochorismate synthase, EC 5.4.4.2
   Chorismate + 35.3216 Isochorismate synthase MenF => Isochorismate + flux forward coupling for R_ICHORS_copy2  (cytosol)
   Genes: menF
   Rhea 18985, 18986; KEGG R01717; MetaNetX MNXR100784

263. Isochorismatase, EC 3.3.2.1
   H2O + Isochorismate + 1.1488 Enterobactin synthase component B => 2,3-Dihydro-2,3-dihydroxybenzoate + Pyruvate + flux forward coupling for R_ICHORT  (cytosol)
   Genes: entB
   Rhea 11112, 11113; KEGG R03037; MetaNetX MNXR100785

264. Isochorismate synthase (rev), EC 5.4.4.2
   Isochorismate + 35.3216 Isochorismate synthase MenF => Chorismate + flux reverse coupling for R_ICHORS_copy2  (cytosol)
   Genes: menF
   Rhea 18985, 18986; KEGG R01717; MetaNetX MNXR100784

265. Isochorismate synthase, EC 5.4.4.2
   Chorismate + 18.1654 Isochorismate synthase EntC => Isochorismate + flux forward coupling for R_ICHORS_copy1  (cytosol)
   Genes: entC
   Rhea 18985, 18986; KEGG R01717; MetaNetX MNXR100784

266. 4-amino-4-deoxychorismate synthase, EC 2.6.1.85
   Chorismate + L-Glutamine + 23.9144 Aminodeoxychorismate synthase component 1 + 9.74594 Aminodeoxychorismate synthase component 2 => 4-amino-4-deoxychorismate + L-Glutamate + flux forward coupling for R_ADCS  (cytosol)
   Genes: pabB and pabA
   Rhea 11672, 11673; KEGG R01716; MetaNetX MNXR95440

267. 4-aminobenzoate synthase (iso1), EC 4.1.3.38
   4-amino-4-deoxychorismate + 17.7803 Aminodeoxychorismate lyase => 4-Aminobenzoate + H+ + Pyruvate + flux forward coupling for R_ADCL  (cytosol)
   Genes: pabC
   Rhea 16201, 16202; KEGG R05553; MetaNetX MNXR95436

268. 4-aminobenzoate synthase (iso2), EC 4.1.3.38
   4-amino-4-deoxychorismate + 14.7273 Chorismate pyruvate-lyase => 4-Aminobenzoate + H+ + Pyruvate + flux forward coupling for R_ADCL  (cytosol)
   Genes: ubiC
   Rhea 16201, 16202; KEGG R05553; MetaNetX MNXR95436

269. Chorismate pyruvate lyase (iso1), EC 4.1.3.40
   Chorismate + 17.8116 Aminodeoxychorismate lyase => 4-Hydroxybenzoate + Pyruvate + flux forward coupling for R_CHRPL  (cytosol)
   Genes: pabC
   Rhea 16505, 16506; KEGG R01302; MetaNetX MNXR96711

270. Chorismate pyruvate lyase (iso2), EC 4.1.3.40
   Chorismate + 14.7273 Chorismate pyruvate-lyase => 4-Hydroxybenzoate + Pyruvate + flux forward coupling for R_CHRPL  (cytosol)
   Genes: ubiC
   Rhea 16505, 16506; KEGG R01302; MetaNetX MNXR96711

Subsystem: Cofactor and Prosthetic Group Biosynthesis